One subsystem of VYCS01-draft (chinnyy/Gapseq_sponge_MAGs), a genome-scale metabolic model of an organism or community that the file does not name: 14 reactions and 2 genes.

reaction | equation | compartment | EC | gene rule | PMID
ATP:2'-deoxy-5-hydroxymethylcytidine-5'-diphosphate phosphotransferase | ATP + 2'-Deoxy-5-hydroxymethylcytidine-5'-diphosphate <=> ADP + 2'-Deoxy-5-hydroxymethylcytidine-5'-triphosphate | cytosol | 2.7.4.6 | contig_1_392203_391796 | -
ATP:UDP phosphotransferase | ATP + UDP <=> ADP + UTP | cytosol | 2.7.4.6 | contig_1_392203_391796 | -
ATP:GDP phosphotransferase | ATP + GDP <=> ADP + GTP | cytosol | 2.7.4.6 | contig_1_392203_391796 | -
ATP:nucleoside-diphosphate phosphotransferase | ATP + NDP <=> ADP + NTP | cytosol | 2.7.4.6 | contig_1_392203_391796 | -
ATP:CDP phosphotransferase | ATP + CDP <=> ADP + CTP | cytosol | 2.7.4.6 | contig_1_392203_391796 | -
ATP:IDP phosphotransferase | ATP + IDP <=> ADP + ITP | cytosol | 2.7.4.6 | contig_1_392203_391796 | -
IMP:NAD+ oxidoreductase | H2O + NAD + IMP <=> H+ + NADH + XMP | cytosol | 1.1.1.205, 1.2.1.14 | contig_1_691920_693299 | -
ATP:dADP phosphotransferase | ATP + dADP <=> ADP + dATP | cytosol | 2.7.4.6 | contig_1_392203_391796 | -
ATP:dGDP phosphotransferase | ATP + dGDP <=> ADP + dGTP | cytosol | 2.7.4.6 | contig_1_392203_391796 | -
ATP:dTDP phosphotransferase | ATP + dTDP <=> ADP + TTP | cytosol | 2.7.4.6 | contig_1_392203_391796 | -
ATP:dCDP phosphotransferase | ATP + dCDP <=> ADP + dCTP | cytosol | 2.7.4.6 | contig_1_392203_391796 | -
ATP:dUDP phosphotransferase | ATP + dUDP <=> ADP + dUTP | cytosol | 2.7.4.6 | contig_1_392203_391796 | -
ATP:dIDP phosphotransferase | ATP + dIDP <=> ADP + dITP | cytosol | 2.7.4.6 | contig_1_392203_391796 | -
6-thioinosine 5'-monophosphate:NAD+ oxidoreductase | H2O + NAD + 6-Thioinosine 5'-monophosphate <=> H+ + NADH + 6-Thioxanthine 5'-monophosphate | cytosol | 1.1.1.205, 1.2.1.14 | contig_1_691920_693299 | -

Genes: contig_1_392203_391796, contig_1_691920_693299

Subsystem: guanosine ribonucleotides de novo biosynthesis